# Cardiolipin Biosynthesis CL(a-13:0/i-13:0/i-18:0/i-17:0)[rac] (PW588462)

Organism: Bos taurus
Category: Metabolic
Propagated by homology from PW387242

## Summary
Cardiolipin (CL) is an important component of the inner mitochondrial membrane where it constitutes about 20% of the total lipid composition. It is essential for the optimal function of numerous enzymes that are involved in mitochondrial energy metabolism (Wikipedia). Cardiolipin biosynthesis occurs mainly in the mitochondria, but there also exists an alternative synthesis route for CDP-diacylglycerol that takes place in the endoplasmic reticulum. This second route may supplement this pathway. All membrane-localized enzymes are coloured dark green in the image. First, dihydroxyacetone phosphate (or glycerone phosphate) from glycolysis is used by the cytosolic enzyme glycerol-3-phosphate dehydrogenase [NAD(+)] to synthesize sn-glycerol 3-phosphate. Second, the mitochondrial outer membrane enzyme glycerol-3-phosphate acyltransferase esterifies an acyl-group to the sn-1 position of sn-glycerol 3-phosphate to form 1-acyl-sn-glycerol 3-phosphate (lysophosphatidic acid or LPA). Third, the enzyme 1-acyl-sn-glycerol-3-phosphate acyltransferase converts LPA into phosphatidic acid (PA or 1,2-diacyl-sn-glycerol 3-phosphate) by esterifying an acyl-group to the sn-2 position of the glycerol backbone. PA is then transferred to the inner mitochondrial membrane to continue cardiolipin synthesis. Fourth, magnesium-dependent phosphatidate cytidylyltransferase catalyzes the conversion of PA into CDP-diacylglycerol. Fifth, CDP-diacylglycerol--glycerol-3-phosphate 3-phosphatidyltransferase synthesizes phosphatidylglycerophosphate (PGP). Sixth, phosphatidylglycerophosphatase and protein-tyrosine phosphatase dephosphorylates PGP to form phosphatidylglycerol (PG). Last, cardiolipin synthase catalyzes the synthesis of cardiolipin by transferring a phosphatidyl group from a second CDP-diacylglycerol to PG. It requires a divalent metal cation cofactor.

## Reactions among these elements
1. Dihydroxyacetone phosphate + NADH => Glycerol 3-phosphate + NAD; enzyme: Glycerol-3-phosphate dehydrogenase [NAD(+)], cytoplasmic (GPD1)
2. Anteisotridecanoyl-CoA + Glycerol 3-phosphate => Coenzyme A + LysoPA(a-13:0/0:0); enzyme: Glycerol-3-phosphate acyltransferase
3. LysoPA(a-13:0/0:0) + Isotridecanoyl-CoA => PA(a-13:0/i-13:0) + Coenzyme A; enzyme: 1-Acyl-sn-glycerol-3-phosphate acyltransferase epsilon
4. Cytidine triphosphate + PA(a-13:0/i-13:0) => Pyrophosphate + CDP-DG(a-13:0/i-13:0); enzyme: Phosphatidate cytidylyltransferase 2
5. CDP-DG(a-13:0/i-13:0) + Glycerol 3-phosphate => PGP(a-13:0/i-13:0) + Cytidine monophosphate; enzyme: CDP-diacylglycerol--glycerol-3-phosphate 3-phosphatidyltransferase, mitochondrial

## Proteins
Glycerol-3-phosphate dehydrogenase [NAD(+)], cytoplasmic (GPD1, Q5EA88); Glycerol-3-phosphate dehydrogenase [NAD(+)], cytoplasmic (GPD1, Q2HJE6); Phosphatidate cytidylyltransferase 2 (CDS2, A0JNC1); CDP-diacylglycerol--glycerol-3-phosphate 3-phosphatidyltransferase, mitochondrial (PGS1, Q2KJ28); Glycerol-3-phosphate acyltransferase; 1-Acyl-sn-glycerol-3-phosphate acyltransferase epsilon; Phosphatidylglycerophosphatase and protein-tyrosine phosphatase 1; Cardiolipin synthase

## Genes in the diagram
GPAM, AGPAT4, PTPMT1, CRLS1

## Metabolites
Anteisotridecanoyl-CoA; CDP-DG(a-13:0/i-13:0); CDP-DG(i-18:0/i-17:0); Coenzyme A; Cytidine monophosphate; Cytidine triphosphate; Dihydroxyacetone phosphate; Glycerol 3-phosphate; Hydrogen Ion; Isotridecanoyl-CoA; LysoPA(a-13:0/0:0); NAD; NADH; PA(a-13:0/i-13:0); PG(16:0/16:0); PGP(a-13:0/i-13:0); Phosphate; Pyrophosphate; Water